Pathway: Biosynthesis of amino acids - Deinococcus aetherius
KEGG pathway dah01230
Organism: Deinococcus aetherius (Prokaryotes > Bacteria > Deinococcota > Deinococcus)
Genes are placed on KEGG's reference pathway by orthology. The organism may not use every step.
Only part of this genome's gene assignments is listed here.
Class: Pathway map

This map presents a modular architecture of the biosynthesis pathways of twenty amino acids, which may be viewed as consisting of the core part and its extensions. The core part is the KEGG module for conversion of three-carbon compounds from glyceraldehyde-3P to pyruvate, together with the pathways around serine and glycine. This KEGG module is the most conserved one in the KEGG MODULE database and is found in almost all the completely sequenced genomes. The extensions are the pathways containing the reaction modules RM001, RM033, RM032, and RM002 for biosynthesis of branched-chain amino acids (left) and basic amino acids (bottom), and the pathways for biosynthesis of histidine and aromatic amino acids (top right). It is interesting to note that the so-called essential amino acids that cannot be synthesized in human and other organisms generally appear in these extensions. Furthermore, the bottom extension of basic amino acids appears to be most divergent containing multiple pathways for lysine biosynthesis and multiple gene sets for arginine biosynthesis.

Valine/isoleucine biosynthesis, pyruvate => valine / 2-oxobutanoate => isoleucine (module M00019, complete in this genome)
1. Pyruvate => (S)-2-Acetolactate. (S)-2-Acetolactate + CO2 <=> 2 Pyruvate (R00226, EC 2.2.1.6). Catalysed by acetolactate synthase I/II/III large subunit: DAETH_08110; acetolactate synthase I/III small subunit: ilvN (DAETH_08100).
2. (S)-2-Acetolactate <=> 3-Hydroxy-3-methyl-2-oxobutanoic acid (R05071, EC 1.1.1.86). Catalysed by ketol-acid reductoisomerase: ilvC (DAETH_08080).
3. 3-Hydroxy-3-methyl-2-oxobutanoic acid => (R)-2,3-Dihydroxy-3-methylbutanoate. (R)-2,3-Dihydroxy-3-methylbutanoate + NADP+ <=> 3-Hydroxy-3-methyl-2-oxobutanoic acid + NADPH + H+ (R04440, EC 1.1.1.86). Catalysed by ketol-acid reductoisomerase: ilvC.
  Alternative to steps 2-3: (S)-2-Acetolactate => (R)-2,3-Dihydroxy-3-methylbutanoate. (R)-2,3-Dihydroxy-3-methylbutanoate + NADP+ <=> (S)-2-Acetolactate + NADPH + H+ (R04439, EC 1.1.1.86). Catalysed by ketol-acid reductoisomerase: ilvC.
4. (R)-2,3-Dihydroxy-3-methylbutanoate => 3-Methyl-2-oxobutanoic acid. (R)-2,3-Dihydroxy-3-methylbutanoate <=> 3-Methyl-2-oxobutanoic acid + H2O (R04441, EC 4.2.1.9). Catalysed by dihydroxy-acid dehydratase: ilvD (DAETH_14360).
5. 3-Methyl-2-oxobutanoic acid <=> L-Valine. L-Valine + 2-Oxoglutarate <=> 3-Methyl-2-oxobutanoic acid + L-Glutamate (R01214, EC 2.6.1.42). Catalysed by branched-chain amino acid aminotransferase: DAETH_42000.
6. New starting compound: 2-Oxobutanoate => (S)-2-Aceto-2-hydroxybutanoate. Pyruvate + 2-Oxobutanoate <=> (S)-2-Aceto-2-hydroxybutanoate + CO2 (R08648, EC 2.2.1.6). Catalysed by acetolactate synthase I/II/III large subunit: DAETH_08110; acetolactate synthase I/III small subunit: ilvN.
7. (S)-2-Aceto-2-hydroxybutanoate <=> (R)-3-Hydroxy-3-methyl-2-oxopentanoate (R05069, EC 1.1.1.86). Catalysed by ketol-acid reductoisomerase: ilvC.
8. (R)-3-Hydroxy-3-methyl-2-oxopentanoate => (R)-2,3-Dihydroxy-3-methylpentanoate. (R)-2,3-Dihydroxy-3-methylpentanoate + NADP+ <=> (R)-3-Hydroxy-3-methyl-2-oxopentanoate + NADPH + H+ (R05068, EC 1.1.1.86). Catalysed by ketol-acid reductoisomerase: ilvC.
9. (R)-2,3-Dihydroxy-3-methylpentanoate => (S)-3-Methyl-2-oxopentanoic acid. (R)-2,3-Dihydroxy-3-methylpentanoate <=> (S)-3-Methyl-2-oxopentanoic acid + H2O (R05070, EC 4.2.1.9). Catalysed by dihydroxy-acid dehydratase: ilvD.
10. (S)-3-Methyl-2-oxopentanoic acid <=> L-Isoleucine. L-Isoleucine + 2-Oxoglutarate <=> (S)-3-Methyl-2-oxopentanoic acid + L-Glutamate (R02199, EC 2.6.1.42). Catalysed by branched-chain amino acid aminotransferase: DAETH_42000.

Histidine biosynthesis, PRPP => histidine (module M00026, complete in this genome)
1. 5-Phospho-alpha-D-ribose 1-diphosphate => 1-(5-Phospho-D-ribosyl)-ATP. 1-(5-Phospho-D-ribosyl)-ATP + Diphosphate <=> ATP + 5-Phospho-alpha-D-ribose 1-diphosphate (R01071, EC 2.4.2.17). Catalysed by ATP phosphoribosyltransferase: hisG (DAETH_19500); ATP phosphoribosyltransferase regulatory subunit: hisZ (DAETH_19490).
2. 1-(5-Phospho-D-ribosyl)-ATP => Phosphoribosyl-AMP. 1-(5-Phospho-D-ribosyl)-ATP + H2O <=> Phosphoribosyl-AMP + Diphosphate (R04035, EC 3.6.1.31). Catalysed by phosphoribosyl-AMP cyclohydrolase / phosphoribosyl-ATP pyrophosphohydrolase: hisI (DAETH_26680).
3. Phosphoribosyl-AMP => 5-(5-Phospho-D-ribosylaminoformimino)-1-(5-phosphoribosyl)-imidazole-4-carboxamide. Phosphoribosyl-AMP + H2O <=> 5-(5-Phospho-D-ribosylaminoformimino)-1-(5-phosphoribosyl)-imidazole-4-carboxamide (R04037, EC 3.5.4.19). Catalysed by phosphoribosyl-AMP cyclohydrolase / phosphoribosyl-ATP pyrophosphohydrolase: hisI.
4. 5-(5-Phospho-D-ribosylaminoformimino)-1-(5-phosphoribosyl)-imidazole-4-carboxamide <=> N-(5'-Phospho-D-1'-ribulosylformimino)-5-amino-1-(5''-phospho-D-ribosyl)-4-imidazolecarboxamide (R04640, EC 5.3.1.16). Catalysed by phosphoribosylformimino-5-aminoimidazole carboxamide ribotide isomerase: hisA (DAETH_05530).
5. N-(5'-Phospho-D-1'-ribulosylformimino)-5-amino-1-(5''-phospho-D-ribosyl)-4-imidazolecarboxamide => D-erythro-1-(Imidazol-4-yl)glycerol 3-phosphate. N-(5'-Phospho-D-1'-ribulosylformimino)-5-amino-1-(5''-phospho-D-ribosyl)-4-imidazolecarboxamide + L-Glutamine <=> D-erythro-1-(Imidazol-4-yl)glycerol 3-phosphate + 1-(5'-Phosphoribosyl)-5-amino-4-imidazolecarboxamide + L-Glutamate (R04558, EC 4.3.2.10). Catalysed by imidazole glycerol-phosphate synthase subunit HisF: hisF (DAETH_26670); imidazole glycerol-phosphate synthase subunit HisH: hisH (DAETH_17860).
6. D-erythro-1-(Imidazol-4-yl)glycerol 3-phosphate => 3-(Imidazol-4-yl)-2-oxopropyl phosphate. D-erythro-1-(Imidazol-4-yl)glycerol 3-phosphate <=> 3-(Imidazol-4-yl)-2-oxopropyl phosphate + H2O (R03457, EC 4.2.1.19). Catalysed by imidazoleglycerol-phosphate dehydratase: hisB (DAETH_17880).
7. 3-(Imidazol-4-yl)-2-oxopropyl phosphate => L-Histidinol phosphate. L-Histidinol phosphate + 2-Oxoglutarate <=> 3-(Imidazol-4-yl)-2-oxopropyl phosphate + L-Glutamate (R03243, EC 2.6.1.9). Catalysed by histidinol-phosphate aminotransferase: DAETH_00530, hisC (DAETH_30870).
8. L-Histidinol phosphate => L-Histidinol. L-Histidinol phosphate + H2O <=> L-Histidinol + Orthophosphate (R03013, EC 3.1.3.15). Catalysed by histidinol-phosphatase (PHP family): hisK_2 (DAETH_25160).
9. L-Histidinol => L-Histidinal. L-Histidinol + NAD+ <=> L-Histidinal + NADH + H+ (R03012, EC 1.1.1.23). Catalysed by histidinol dehydrogenase: hisD (DAETH_23130).
10. L-Histidinal => L-Histidine. L-Histidinal + H2O + NAD+ <=> L-Histidine + NADH + H+ (R01163, EC 1.1.1.23). Catalysed by histidinol dehydrogenase: hisD.

Shikimate pathway, phosphoenolpyruvate + erythrose-4P => chorismate (module M00022, complete in this genome)
1. Phosphoenolpyruvate + D-Erythrose 4-phosphate => 2-Dehydro-3-deoxy-D-arabino-heptonate 7-phosphate. Phosphoenolpyruvate + D-Erythrose 4-phosphate + H2O <=> 2-Dehydro-3-deoxy-D-arabino-heptonate 7-phosphate + Orthophosphate (R01826, EC 2.5.1.54). Catalysed by 3-deoxy-7-phosphoheptulonate synthase: DAETH_04330; 3-deoxy-7-phosphoheptulonate synthase / chorismate mutase: DAETH_20750.
2. 2-Dehydro-3-deoxy-D-arabino-heptonate 7-phosphate => 3-Dehydroquinate. 2-Dehydro-3-deoxy-D-arabino-heptonate 7-phosphate <=> 3-Dehydroquinate + Orthophosphate (R03083, EC 4.2.3.4). Catalysed by 3-dehydroquinate synthase: aroB (DAETH_24660).
3. 3-Dehydroquinate => 3-Dehydroshikimate. 3-Dehydroquinate <=> 3-Dehydroshikimate + H2O (R03084, EC 4.2.1.10). Catalysed by 3-dehydroquinate dehydratase II: aroQ (DAETH_24670).
4. 3-Dehydroshikimate => Shikimate. Shikimate + NADP+ <=> 3-Dehydroshikimate + NADPH + H+ (R02413, EC 1.1.1.25). Catalysed by shikimate dehydrogenase: aroE_2 (DAETH_25110).
5. Shikimate => Shikimate 3-phosphate. ATP + Shikimate <=> ADP + Shikimate 3-phosphate (R02412, EC 2.7.1.71). Catalysed by shikimate kinase: DAETH_24650.
6. Shikimate 3-phosphate => 5-O-(1-Carboxyvinyl)-3-phosphoshikimate. Phosphoenolpyruvate + Shikimate 3-phosphate <=> Orthophosphate + 5-O-(1-Carboxyvinyl)-3-phosphoshikimate (R03460, EC 2.5.1.19). Catalysed by 3-phosphoshikimate 1-carboxyvinyltransferase: aroA (DAETH_17520).
7. 5-O-(1-Carboxyvinyl)-3-phosphoshikimate => Chorismate. 5-O-(1-Carboxyvinyl)-3-phosphoshikimate <=> Chorismate + Orthophosphate (R01714, EC 4.2.3.5). Catalysed by chorismate synthase: aroC (DAETH_24640).

Tryptophan biosynthesis, chorismate => tryptophan (module M00023, complete in this genome)
1. Chorismate => Anthranilate. Chorismate + Ammonia <=> Anthranilate + Pyruvate + H2O (R00985, EC 4.1.3.27). Catalysed by anthranilate synthase component I: DAETH_17790; anthranilate synthase component II: DAETH_17770. Alternatively: Chorismate + L-Glutamine <=> Anthranilate + Pyruvate + L-Glutamate (R00986, EC 4.1.3.27). Catalysed by anthranilate synthase component I: DAETH_17790; anthranilate synthase component II: DAETH_17770.
2. Anthranilate => N-(5-Phospho-D-ribosyl)anthranilate. N-(5-Phospho-D-ribosyl)anthranilate + Diphosphate <=> Anthranilate + 5-Phospho-alpha-D-ribose 1-diphosphate (R01073, EC 2.4.2.18). Catalysed by anthranilate phosphoribosyltransferase: trpD (DAETH_17760).
3. N-(5-Phospho-D-ribosyl)anthranilate <=> 1-(2-Carboxyphenylamino)-1-deoxy-D-ribulose 5-phosphate (R03509, EC 5.3.1.24). Catalysed by phosphoribosylanthranilate isomerase: trpF (DAETH_00590).
4. 1-(2-Carboxyphenylamino)-1-deoxy-D-ribulose 5-phosphate => Indoleglycerol phosphate. 1-(2-Carboxyphenylamino)-1-deoxy-D-ribulose 5-phosphate <=> Indoleglycerol phosphate + CO2 + H2O (R03508, EC 4.1.1.48). Catalysed by indole-3-glycerol phosphate synthase: trpC (DAETH_06750).
5. Indoleglycerol phosphate => L-Tryptophan. L-Serine + Indoleglycerol phosphate <=> L-Tryptophan + D-Glyceraldehyde 3-phosphate + H2O (R02722, EC 4.2.1.20). Catalysed by tryptophan synthase alpha chain: trpA (DAETH_13220); tryptophan synthase beta chain: trpB (DAETH_13210).

Glycolysis, core module involving three-carbon compounds (module M00002, complete in this genome)
1. Glycerone phosphate <=> D-Glyceraldehyde 3-phosphate. D-Glyceraldehyde 3-phosphate <=> Glycerone phosphate (R01015, EC 5.3.1.1). Catalysed by triosephosphate isomerase (TIM): tpiA (DAETH_15680).
2. D-Glyceraldehyde 3-phosphate <=> 3-Phospho-D-glyceroyl phosphate. D-Glyceraldehyde 3-phosphate + Orthophosphate + NAD+ <=> 3-Phospho-D-glyceroyl phosphate + NADH + H+ (R01061, EC 1.2.1.12). Catalysed by glyceraldehyde 3-phosphate dehydrogenase (phosphorylating): DAETH_15700.
3. 3-Phospho-D-glyceroyl phosphate <=> 3-Phospho-D-glycerate. ATP + 3-Phospho-D-glycerate <=> ADP + 3-Phospho-D-glyceroyl phosphate (R01512, EC 2.7.2.3). Catalysed by phosphoglycerate kinase: pgk (DAETH_15690).
4. 3-Phospho-D-glycerate <=> 2-Phospho-D-glycerate. 2-Phospho-D-glycerate <=> 3-Phospho-D-glycerate (R01518, EC 5.4.2.11, 5.4.2.12). Catalysed by 2,3-bisphosphoglycerate-dependent phosphoglycerate mutase: DAETH_29330; 2,3-bisphosphoglycerate-independent phosphoglycerate mutase: apgM (DAETH_03380).
5. 2-Phospho-D-glycerate <=> Phosphoenolpyruvate. 2-Phospho-D-glycerate <=> Phosphoenolpyruvate + H2O (R00658, EC 4.2.1.11). Catalysed by enolase 1/2/3: eno (DAETH_00030).
6. Phosphoenolpyruvate => Pyruvate. ATP + Pyruvate <=> ADP + Phosphoenolpyruvate (R00200, EC 2.7.1.40). Catalysed by pyruvate kinase: DAETH_00040.

Threonine biosynthesis, aspartate => homoserine => threonine (module M00018, complete in this genome)
1. L-Aspartate => 4-Phospho-L-aspartate. ATP + L-Aspartate <=> ADP + 4-Phospho-L-aspartate (R00480, EC 2.7.2.4). Catalysed by aspartate kinase: DAETH_15710.
2. 4-Phospho-L-aspartate => L-Aspartate 4-semialdehyde. L-Aspartate 4-semialdehyde + Orthophosphate + NADP+ <=> 4-Phospho-L-aspartate + NADPH + H+ (R02291, EC 1.2.1.11). Catalysed by aspartate-semialdehyde dehydrogenase: asd (DAETH_29420), DAETH_44690.
3. L-Aspartate 4-semialdehyde => L-Homoserine. L-Homoserine + NAD+ <=> L-Aspartate 4-semialdehyde + NADH + H+ (R01773, EC 1.1.1.3). Catalysed by homoserine dehydrogenase: DAETH_23780. Alternatively: L-Homoserine + NADP+ <=> L-Aspartate 4-semialdehyde + NADPH + H+ (R01775, EC 1.1.1.3). Catalysed by homoserine dehydrogenase: DAETH_23780.
4. L-Homoserine => O-Phospho-L-homoserine. ATP + L-Homoserine <=> ADP + O-Phospho-L-homoserine (R01771, EC 2.7.1.39). Catalysed by homoserine kinase: thrB (DAETH_00750).
5. O-Phospho-L-homoserine => L-Threonine. O-Phospho-L-homoserine + H2O <=> L-Threonine + Orthophosphate (R01466, EC 4.2.3.1). Catalysed by threonine synthase: thrC (DAETH_00760).

Lysine biosynthesis, mediated by LysW, 2-aminoadipate => lysine (module M00031, complete in this genome)
1. L-2-Aminoadipate => LysW-gamma-L-alpha-aminoadipate. L-2-Aminoadipate + alpha-Aminoadipate carrier protein LysW + ATP <=> LysW-gamma-L-alpha-aminoadipate + ADP + Orthophosphate (R09775, EC 6.3.2.43). Catalysed by [lysine-biosynthesis-protein LysW]---L-2-aminoadipate ligase: DAETH_14790.
2. LysW-gamma-L-alpha-aminoadipate => LysW-gamma-L-alpha-aminoadipyl 6-phosphate. LysW-gamma-L-alpha-aminoadipate + ATP <=> LysW-gamma-L-alpha-aminoadipyl 6-phosphate + ADP (R09776, EC 2.7.2.17). Catalysed by [amino group carrier protein]-L-2-aminoadipate/L-glutamate 6-kinase: DAETH_14530.
3. LysW-gamma-L-alpha-aminoadipyl 6-phosphate => LysW-gamma-L-alpha-aminoadipate 6-semialdehyde. LysW-gamma-L-alpha-aminoadipyl 6-phosphate + NADPH + H+ <=> LysW-gamma-L-alpha-aminoadipate 6-semialdehyde + NADP+ + Orthophosphate (R09777, EC 1.2.1.103). Catalysed by [amino group carrier protein]-6-phospho-L-2-aminoadipate/5-phospho-L-glutamate reductase: argC1 (DAETH_16370).
4. LysW-gamma-L-alpha-aminoadipate 6-semialdehyde => LysW-gamma-L-lysine. LysW-gamma-L-alpha-aminoadipate 6-semialdehyde + L-Glutamate <=> LysW-gamma-L-lysine + 2-Oxoglutarate (R09778, EC 2.6.1.118). Catalysed by [amino-group carrier protein]-gamma-(L-lysyl/L-ornithyl)-L-glutamate aminotransferase: argD_2 (DAETH_22810).
5. LysW-gamma-L-lysine => L-Lysine. LysW-gamma-L-lysine + H2O <=> L-Lysine + alpha-Aminoadipate carrier protein LysW (R09779, EC 3.5.1.130). Catalysed by [amino group carrier protein]-lysine/ornithine hydrolase: lysK (DAETH_12030).

Lysine biosynthesis, 2-oxoglutarate => 2-oxoadipate (module M00433, complete in this genome)
1. 2-Oxoglutarate + Acetyl-CoA => (R)-2-Hydroxybutane-1,2,4-tricarboxylate. Acetyl-CoA + H2O + 2-Oxoglutarate <=> (R)-2-Hydroxybutane-1,2,4-tricarboxylate + CoA (R00271, EC 2.3.3.14). Catalysed by homocitrate synthase: DAETH_17180.
2. (R)-2-Hydroxybutane-1,2,4-tricarboxylate => (Z)-But-1-ene-1,2,4-tricarboxylate. (R)-2-Hydroxybutane-1,2,4-tricarboxylate <=> (Z)-But-1-ene-1,2,4-tricarboxylate + H2O (R03444, EC 4.2.1.114). Catalysed by methanogen homoaconitase large subunit: leuC1 (DAETH_14730); methanogen homoaconitase small subunit: leuD1 (DAETH_14760).
3. (Z)-But-1-ene-1,2,4-tricarboxylate => Homoisocitrate. Homoisocitrate <=> (Z)-But-1-ene-1,2,4-tricarboxylate + H2O (R04371, EC 4.2.1.114). Catalysed by methanogen homoaconitase large subunit: leuC1; methanogen homoaconitase small subunit: leuD1.
  Alternative to steps 2-3: (R)-2-Hydroxybutane-1,2,4-tricarboxylate <=> Homoisocitrate (R09720, EC 4.2.1.114). Catalysed by methanogen homoaconitase large subunit: leuC1; methanogen homoaconitase small subunit: leuD1.
4. Homoisocitrate => 2-Oxoadipate. Homoisocitrate + NAD+ <=> 2-Oxoadipate + CO2 + NADH + H+ (R01934, EC 1.1.1.87). Catalysed by homoisocitrate dehydrogenase: DAETH_21930.

Pentose phosphate pathway, non-oxidative phase, fructose-6P => ribose-5P (module M00007, complete in this genome)
1. D-Fructose 6-phosphate + D-Glyceraldehyde 3-phosphate <=> D-Erythrose 4-phosphate + D-Xylulose 5-phosphate (R01067, EC 2.2.1.1). Catalysed by transketolase: DAETH_00280.
2. D-Erythrose 4-phosphate + D-Fructose 6-phosphate <=> Sedoheptulose 7-phosphate + D-Glyceraldehyde 3-phosphate. Sedoheptulose 7-phosphate + D-Glyceraldehyde 3-phosphate <=> D-Erythrose 4-phosphate + D-Fructose 6-phosphate (R08575, EC 2.2.1.2). Catalysed by transaldolase: tal (DAETH_15990).
3. Sedoheptulose 7-phosphate + D-Glyceraldehyde 3-phosphate <=> D-Ribose 5-phosphate + D-Xylulose 5-phosphate (R01641, EC 2.2.1.1). Catalysed by transketolase: DAETH_00280.
4. D-Xylulose 5-phosphate <=> D-Ribulose 5-phosphate. D-Ribulose 5-phosphate <=> D-Xylulose 5-phosphate (R01529, EC 5.1.3.1). Catalysed by ribulose-phosphate 3-epimerase: DAETH_22950.
5. D-Ribulose 5-phosphate <=> D-Ribose 5-phosphate. D-Ribose 5-phosphate <=> D-Ribulose 5-phosphate (R01056, EC 5.3.1.6). Catalysed by ribose 5-phosphate isomerase A: rpiA (DAETH_17320).

Citrate cycle, first carbon oxidation, oxaloacetate => 2-oxoglutarate (module M00010, complete in this genome)
1. Oxaloacetate + Acetyl-CoA => Citrate. Citrate + CoA <=> Acetyl-CoA + H2O + Oxaloacetate (R00351, EC 2.3.3.1, 2.3.3.3, 2.3.3.5). Catalysed by citrate synthase: DAETH_04820, gltA (DAETH_20480); citrate (Re)-synthase: DAETH_04810.
2. Citrate => Isocitrate. Citrate <=> cis-Aconitate + H2O (R01325, EC 4.2.1.3). Catalysed by aconitate hydratase: acn (DAETH_09320). Then: Isocitrate <=> cis-Aconitate + H2O (R01900, EC 4.2.1.3). Catalysed by aconitate hydratase: acn. Alternatively: Citrate <=> Isocitrate (R01324, EC 4.2.1.3). Catalysed by aconitate hydratase: acn.
3. Isocitrate => 2-Oxoglutarate. Isocitrate + NADP+ <=> Oxalosuccinate + NADPH + H+ (R01899, EC 1.1.1.42). Catalysed by isocitrate dehydrogenase: DAETH_14670, leuB_2 (DAETH_26270). Then: Oxalosuccinate <=> 2-Oxoglutarate + CO2 (R00268, EC 1.1.1.42). Catalysed by isocitrate dehydrogenase: DAETH_14670, leuB_2. Alternatively: Isocitrate + NADP+ <=> 2-Oxoglutarate + CO2 + NADPH + H+ (R00267, EC 1.1.1.42). Catalysed by isocitrate dehydrogenase: DAETH_14670, leuB_2.

Proline biosynthesis, glutamate => proline (module M00015, complete in this genome)
1. L-Glutamate => L-Glutamyl 5-phosphate. ATP + L-Glutamate <=> ADP + L-Glutamyl 5-phosphate (R00239, EC 2.7.2.11). Catalysed by glutamate 5-kinase: proB (DAETH_17660).
2. L-Glutamyl 5-phosphate => L-Glutamate 5-semialdehyde. L-Glutamate 5-semialdehyde + Orthophosphate + NADP+ <=> L-Glutamyl 5-phosphate + NADPH + H+ (R03313, EC 1.2.1.41). Catalysed by glutamate-5-semialdehyde dehydrogenase: proA (DAETH_17650).
3. L-Glutamate 5-semialdehyde => (S)-1-Pyrroline-5-carboxylate. L-Glutamate 5-semialdehyde <=> (S)-1-Pyrroline-5-carboxylate + H2O (R03314). Non-enzymatic.
4. (S)-1-Pyrroline-5-carboxylate => L-Proline. L-Proline + NADP+ <=> (S)-1-Pyrroline-5-carboxylate + NADPH + H+ (R01251, EC 1.5.1.2). Catalysed by pyrroline-5-carboxylate reductase: proC (DAETH_12400).

Arginine biosynthesis, ornithine => arginine (module M00844, complete in this genome)
1. Carbamoyl phosphate + L-Ornithine => L-Citrulline. Carbamoyl phosphate + L-Ornithine <=> Orthophosphate + L-Citrulline (R01398, EC 2.1.3.3). Catalysed by ornithine carbamoyltransferase: argF (DAETH_25140).
2. L-Citrulline + L-Aspartate => N-(L-Arginino)succinate. ATP + L-Citrulline + L-Aspartate <=> AMP + Diphosphate + N-(L-Arginino)succinate (R01954, EC 6.3.4.5). Catalysed by argininosuccinate synthase: argG (DAETH_27210).
3. N-(L-Arginino)succinate => L-Arginine + Fumarate. N-(L-Arginino)succinate <=> Fumarate + L-Arginine (R01086, EC 4.3.2.1). Catalysed by argininosuccinate lyase: argH (DAETH_27160).

Methionine biosynthesis, aspartate => homoserine => methionine (module M00017, partly present)
1. L-Aspartate => 4-Phospho-L-aspartate. Reaction R00480 (DAETH_15710), as in step 1 of module M00018.
2. 4-Phospho-L-aspartate => L-Aspartate 4-semialdehyde. Reaction R02291 (asd, DAETH_44690), as in step 2 of module M00018.
3. L-Aspartate 4-semialdehyde => L-Homoserine. Reaction R01773 (DAETH_23780), as in step 3 of module M00018. Alternatively: Reaction R01775 (DAETH_23780), as in step 3 of module M00018.
4. L-Homoserine => O-Succinyl-L-homoserine. Succinyl-CoA + L-Homoserine <=> CoA + O-Succinyl-L-homoserine (R01777, EC 2.3.1.46). Catalysed by homoserine O-acetyltransferase/O-succinyltransferase: metX (DAETH_11000), DAETH_36420.
5. O-Succinyl-L-homoserine => L-Cystathionine. Reaction R03260.
6. From the product of step 3: L-Homoserine => O-Phospho-L-homoserine. Reaction R01771 (thrB), as in step 4 of module M00018.
7. O-Phospho-L-homoserine => L-Cystathionine. Reaction R13363.
8. L-Cystathionine => L-Homocysteine. L-Cystathionine + H2O <=> L-Homocysteine + Ammonia + Pyruvate (R01286, EC 4.4.1.13). Catalysed by cysteine-S-conjugate beta-lyase: DAETH_19520.
9. L-Homocysteine => L-Methionine. 5-Methyltetrahydrofolate + L-Homocysteine <=> Tetrahydrofolate + L-Methionine (R00946, EC 2.1.1.13). Catalysed by 5-methyltetrahydrofolate--homocysteine methyltransferase: metH (DAETH_12620).

Ornithine biosynthesis, glutamate => ornithine (module M00028, partly present)
1. L-Glutamate => N-Acetyl-L-glutamate. Acetyl-CoA + L-Glutamate <=> CoA + N-Acetyl-L-glutamate (R00259, EC 2.3.1.1). Catalysed by amino-acid N-acetyltransferase: DAETH_27120; glutamate N-acetyltransferase / amino-acid N-acetyltransferase: argJ (DAETH_19920).
2. N-Acetyl-L-glutamate => N-Acetyl-L-glutamate 5-phosphate. ATP + N-Acetyl-L-glutamate <=> ADP + N-Acetyl-L-glutamate 5-phosphate (R02649, EC 2.7.2.8). Catalysed by acetylglutamate kinase: argB (DAETH_31040).
3. N-Acetyl-L-glutamate 5-phosphate => N-Acetyl-L-glutamate 5-semialdehyde. N-Acetyl-L-glutamate 5-semialdehyde + Orthophosphate + NADP+ <=> N-Acetyl-L-glutamate 5-phosphate + NADPH + H+ (R03443, EC 1.2.1.38). Catalysed by N-acetyl-gamma-glutamyl-phosphate reductase: argC2 (DAETH_25120).
4. N-Acetyl-L-glutamate 5-semialdehyde => N-Acetylornithine. Reaction R02283.
5. N-Acetylornithine => L-Ornithine. N-Acetylornithine + L-Glutamate <=> L-Ornithine + N-Acetyl-L-glutamate (R02282, EC 2.3.1.35). Catalysed by glutamate N-acetyltransferase / amino-acid N-acetyltransferase: argJ.

Ornithine biosynthesis, mediated by LysW, glutamate => ornithine (module M00763, partly present)
1. L-Glutamate => LysW-L-glutamate. Reaction R10929.
2. LysW-L-glutamate => LysW-L-glutamyl 5-phosphate. LysW-L-glutamate + ATP <=> LysW-L-glutamyl 5-phosphate + ADP (R10930, EC 2.7.2.19). Catalysed by [amino group carrier protein]-L-2-aminoadipate/L-glutamate 6-kinase: DAETH_14530.
3. LysW-L-glutamyl 5-phosphate => LysW-L-glutamate 5-semialdehyde. LysW-L-glutamyl 5-phosphate + NADPH + H+ <=> LysW-L-glutamate 5-semialdehyde + NADP+ + Orthophosphate (R10931, EC 1.2.1.106). Catalysed by [amino group carrier protein]-6-phospho-L-2-aminoadipate/5-phospho-L-glutamate reductase: argC1.
4. LysW-L-glutamate 5-semialdehyde => LysW-L-ornithine. LysW-L-glutamate 5-semialdehyde + L-Glutamate <=> LysW-L-ornithine + 2-Oxoglutarate (R10932, EC 2.6.1.-). Catalysed by [amino-group carrier protein]-gamma-(L-lysyl/L-ornithyl)-L-glutamate aminotransferase: argD_2.
5. LysW-L-ornithine => L-Ornithine. LysW-L-ornithine + H2O <=> L-Ornithine + alpha-Aminoadipate carrier protein LysW (R10933, EC 3.5.1.132). Catalysed by [amino group carrier protein]-lysine/ornithine hydrolase: lysK.

Isoleucine biosynthesis, pyruvate => 2-oxobutanoate (module M00535, partly present)
1. Pyruvate => (R)-2-Methylmalate. Reaction R07399.
2. (R)-2-Methylmalate => 2-Methylmaleate. (R)-2-Methylmalate <=> 2-Methylmaleate + H2O (R03896, EC 4.2.1.35). Catalysed by 3-isopropylmalate/(R)-2-methylmalate dehydratase large subunit: leuC2 (DAETH_13250); 3-isopropylmalate/(R)-2-methylmalate dehydratase small subunit: leuD2 (DAETH_13280).
3. 2-Methylmaleate => D-erythro-3-Methylmalate. 2-Methylmaleate + H2O <=> D-erythro-3-Methylmalate (R03898, EC 4.2.1.35). Catalysed by 3-isopropylmalate/(R)-2-methylmalate dehydratase large subunit: leuC2; 3-isopropylmalate/(R)-2-methylmalate dehydratase small subunit: leuD2.
4. D-erythro-3-Methylmalate => 2-Oxobutanoate. 2-Oxobutanoate + CO2 + NADH + H+ <=> D-erythro-3-Methylmalate + NAD+ (R00994, EC 1.1.1.85). Catalysed by 3-isopropylmalate dehydrogenase: leuB_1 (DAETH_13290).

Cysteine biosynthesis, methionine => cysteine (module M00609, partly present)
1. L-Methionine => S-Adenosyl-L-methionine. Orthophosphate + Diphosphate + S-Adenosyl-L-methionine <=> ATP + L-Methionine + H2O (R00177, EC 2.5.1.6). Catalysed by S-adenosylmethionine synthetase: metK (DAETH_26130).
2. S-Adenosyl-L-methionine => S-Adenosyl-L-homocysteine. Reaction R10404.
3. S-Adenosyl-L-homocysteine => S-Ribosyl-L-homocysteine. S-Adenosyl-L-homocysteine + H2O <=> S-Ribosyl-L-homocysteine + Adenine (R00194, EC 3.2.2.9). Catalysed by adenosylhomocysteine nucleosidase: DAETH_19560.
4. S-Ribosyl-L-homocysteine => L-Homocysteine. S-Ribosyl-L-homocysteine <=> (S)-4,5-Dihydroxypentane-2,3-dione + L-Homocysteine (R01291, EC 4.4.1.21). Catalysed by S-ribosylhomocysteine lyase: luxS (DAETH_00800).
5. L-Homocysteine => L-Cystathionine. Reaction R10305.
6. L-Cystathionine => L-Cysteine. Reaction R01001.

Formaldehyde assimilation, ribulose monophosphate pathway (module M00345, partly present)
1. D-Ribulose 5-phosphate + Formaldehyde <=> D-arabino-Hex-3-ulose 6-phosphate. Reaction R05338.
2. D-arabino-Hex-3-ulose 6-phosphate <=> D-Fructose 6-phosphate. Reaction R05339.
3. D-Fructose 6-phosphate <=> D-Fructose 1,6-bisphosphate. ATP + D-Fructose 6-phosphate <=> ADP + D-Fructose 1,6-bisphosphate (R00756, EC 2.7.1.11). Catalysed by 6-phosphofructokinase 1: pfkA (DAETH_07140).
4. D-Fructose 1,6-bisphosphate <=> D-Glyceraldehyde 3-phosphate. D-Fructose 1,6-bisphosphate <=> Glycerone phosphate + D-Glyceraldehyde 3-phosphate (R01068, EC 4.1.2.13). Catalysed by fructose-bisphosphate aldolase, class II: DAETH_27580.

Further reactions
  meso-2,6-Diaminoheptanedioate => L-Lysine. meso-2,6-Diaminoheptanedioate <=> L-Lysine + CO2 (R00451, EC 4.1.1.20). Catalysed by diaminopimelate decarboxylase: lysA (DAETH_19410).
  N-Succinyl-2-L-amino-6-oxoheptanedioate => N-Succinyl-LL-2,6-diaminoheptanedioate. N-Succinyl-LL-2,6-diaminoheptanedioate + 2-Oxoglutarate <=> N-Succinyl-2-L-amino-6-oxoheptanedioate + L-Glutamate (R04475, EC 2.6.1.17). Catalysed by N-succinyldiaminopimelate aminotransferase: DAETH_27230.
  L-Threonine => 2-Oxobutanoate. L-Threonine <=> 2-Oxobutanoate + Ammonia (R00996, EC 4.3.1.19). Catalysed by threonine dehydratase: ilvA_1 (DAETH_24790), ilvA_2 (DAETH_38510), ilvA_3 (DAETH_39620).
  L-Arginine => L-Ornithine + Urea. L-Arginine + H2O <=> L-Ornithine + Urea (R00551, EC 3.5.3.1). Catalysed by arginase: DAETH_04990.
  3-Phospho-D-glycerate <=> 3-Phosphonooxypyruvate. 3-Phospho-D-glycerate + NAD+ <=> 3-Phosphonooxypyruvate + NADH + H+ (R01513, EC 1.1.1.95). Catalysed by D-3-phosphoglycerate dehydrogenase / 2-oxoglutarate reductase: DAETH_19980.
  Chorismate <=> Prephenate (R01715, EC 5.4.99.5). Catalysed by 3-deoxy-7-phosphoheptulonate synthase / chorismate mutase: DAETH_20750.
  Prephenate => Phenylpyruvate. Prephenate <=> Phenylpyruvate + H2O + CO2 (R01373, EC 4.2.1.51). Catalysed by prephenate dehydratase: DAETH_12670.
  Phenylpyruvate => L-Phenylalanine. L-Phenylalanine + 2-Oxoglutarate <=> Phenylpyruvate + L-Glutamate (R00694, EC 2.6.1.1, 2.6.1.9). Catalysed by aspartate aminotransferase: DAETH_07230; histidinol-phosphate aminotransferase: DAETH_00530, hisC.
  Prephenate => 3-(4-Hydroxyphenyl)pyruvate. Prephenate + NAD+ <=> 3-(4-Hydroxyphenyl)pyruvate + CO2 + NADH + H+ (R01728, EC 1.3.1.12). Catalysed by prephenate dehydrogenase: DAETH_13360.
  3-(4-Hydroxyphenyl)pyruvate => L-Tyrosine. L-Tyrosine + 2-Oxoglutarate <=> 3-(4-Hydroxyphenyl)pyruvate + L-Glutamate (R00734, EC 2.6.1.1, 2.6.1.9). Catalysed by aspartate aminotransferase: DAETH_07230; histidinol-phosphate aminotransferase: DAETH_00530, hisC.
  L-Arogenate => L-Phenylalanine. L-Arogenate <=> L-Phenylalanine + H2O + CO2 (R00691, EC 4.2.1.51). Catalysed by prephenate dehydratase: DAETH_12670.
  O-Acetyl-L-serine + Hydrogen sulfide => L-Cysteine. O-Acetyl-L-serine + Hydrogen sulfide <=> L-Cysteine + Acetate (R00897, EC 2.5.1.47). Catalysed by cysteine synthase: DAETH_06890.
  D-Ribose 5-phosphate => 5-Phospho-alpha-D-ribose 1-diphosphate. ATP + D-Ribose 5-phosphate <=> AMP + 5-Phospho-alpha-D-ribose 1-diphosphate (R01049, EC 2.7.6.1). Catalysed by ribose-phosphate pyrophosphokinase: prs (DAETH_28260).
  3-Methyl-2-oxobutanoic acid => alpha-Isopropylmalate. alpha-Isopropylmalate + CoA <=> Acetyl-CoA + 3-Methyl-2-oxobutanoic acid + H2O (R01213, EC 2.3.3.13). Catalysed by 2-isopropylmalate synthase: leuA (DAETH_08040).
  alpha-Isopropylmalate => (2R,3S)-3-Isopropylmalate. (2R,3S)-3-Isopropylmalate <=> alpha-Isopropylmalate (R10170, EC 4.2.1.33). Catalysed by 3-isopropylmalate/(R)-2-methylmalate dehydratase large subunit: leuC2; 3-isopropylmalate/(R)-2-methylmalate dehydratase small subunit: leuD2.
  (2R,3S)-3-Isopropylmalate => 4-Methyl-2-oxopentanoate. (2R,3S)-3-Isopropylmalate + NAD+ <=> 4-Methyl-2-oxopentanoate + CO2 + NADH + H+ (R10052, EC 1.1.1.85). Catalysed by 3-isopropylmalate dehydrogenase: leuB_1.
  L-Aspartate <=> Oxaloacetate. L-Aspartate + 2-Oxoglutarate <=> Oxaloacetate + L-Glutamate (R00355, EC 2.6.1.1). Catalysed by aspartate aminotransferase: DAETH_07230.
  L-Aspartate => L-Asparagine. ATP + L-Aspartate + L-Glutamine + H2O <=> AMP + Diphosphate + L-Asparagine + L-Glutamate (R00578, EC 6.3.5.4). Catalysed by asparagine synthase (glutamine-hydrolysing): asnB (DAETH_33740).
  L-Glutamate => L-Glutamine. ATP + L-Glutamate + Ammonia <=> ADP + Orthophosphate + L-Glutamine (R00253, EC 6.3.1.2). Catalysed by glutamine synthetase: DAETH_15450, DAETH_15460.
  L-Threonine <=> Glycine. L-Threonine <=> Glycine + Acetaldehyde (R00751, EC 4.1.2.48). Catalysed by threonine aldolase: DAETH_21860.
  Glycine <=> L-Serine. 5,10-Methylenetetrahydrofolate + Glycine + H2O <=> Tetrahydrofolate + L-Serine (R00945, EC 2.1.2.1). Catalysed by glycine hydroxymethyltransferase: glyA (DAETH_06280).
  L-Serine => Pyruvate. L-Serine <=> Pyruvate + Ammonia (R00220, EC 4.3.1.17, 4.3.1.19). Catalysed by L-serine dehydratase: DAETH_07640, DAETH_07650; threonine dehydratase: ilvA_1, ilvA_2, ilvA_3.
  (S)-1-Pyrroline-5-carboxylate => L-Proline. L-Proline + NAD+ <=> (S)-1-Pyrroline-5-carboxylate + NADH + H+ (R01248, EC 1.5.1.2). Catalysed by pyrroline-5-carboxylate reductase: proC.
  O-Phospho-L-serine => L-Cysteine. O-Phospho-L-serine + Hydrogen sulfide <=> L-Cysteine + Orthophosphate (R07274, EC 2.5.1.47). Catalysed by cysteine synthase: DAETH_06890.
  L-Histidinol => L-Histidine. L-Histidinol + 2 NAD+ + H2O <=> L-Histidine + 2 NADH + 2 H+ (R01158, EC 1.1.1.23). Catalysed by histidinol dehydrogenase: hisD.
  L-Leucine <=> 4-Methyl-2-oxopentanoate. L-Leucine + 2-Oxoglutarate <=> 4-Methyl-2-oxopentanoate + L-Glutamate (R01090, EC 2.6.1.42). Catalysed by branched-chain amino acid aminotransferase: DAETH_42000.

Modules complete in this genome
  Valine/isoleucine biosynthesis, pyruvate => valine / 2-oxobutanoate => isoleucine (M00019)
  Shikimate pathway, phosphoenolpyruvate + erythrose-4P => chorismate (M00022)
  Tryptophan biosynthesis, chorismate => tryptophan (M00023)
  Histidine biosynthesis, PRPP => histidine (M00026)
  Lysine biosynthesis, mediated by LysW, 2-aminoadipate => lysine (M00031)
  Citrate cycle, first carbon oxidation, oxaloacetate => 2-oxoglutarate (M00010)
  Glycolysis, core module involving three-carbon compounds (M00002)
  PRPP biosynthesis, ribose-5P => PRPP (M00005)
  Lysine biosynthesis, 2-oxoglutarate => 2-oxoadipate (M00433)
  Pentose phosphate pathway, non-oxidative phase, fructose-6P => ribose-5P (M00007)
  Proline biosynthesis, glutamate => proline (M00015)
  Threonine biosynthesis, aspartate => homoserine => threonine (M00018)
  Isoleucine biosynthesis, threonine => 2-oxobutanoate => isoleucine (M00570)
  Leucine biosynthesis, 2-oxoisovalerate => 2-oxoisocaproate (M00432)
  Arginine biosynthesis, ornithine => arginine (M00844)
